Phosphotransferase system (PTS) - Streptomyces hygroscopicus subsp. jinggangensis 5008
KEGG pathway shy02060
Organism: Streptomyces hygroscopicus subsp. jinggangensis 5008 (Prokaryotes > Bacteria > Actinomycetota > Streptomyces)
The steps and any description are KEGG's general ones. This genome's genes are matched to them by orthology.
Class: Environmental Information Processing > Membrane transport

The phosphoenolpyruvate (PEP)-dependent phosphotransferase system (PTS) is a major mechanism used by bacteria for uptake of carbohydrates, particularly hexoses, hexitols, and disaccharides, where the source of energy is from PEP. The PTS consists of two general components, enzyme I (EI) and histidine phosphocarrier protein (HPr), and of membrane-bound sugar specific permeases (enzymes II). Each enzyme II (EII) complex consists of one or two hydrophobic integral membrane domains (domains C and D) and two hydrophilic domains (domains A and B). EII complexes may exist as distinct proteins or as a single multidomain protein. The PTS catalyzes the uptake of carbohydrates and their conversion into their respective phosphoesters during transport. There are four successive phosphoryl transfers in the PTS. Initial autophosphorylation of EI, using PEP as a substrate, is followed by transfer of the phosphoryl group from EI to HPr. EIIA catalyzes the self-phosphoryl transfer from HPr after which the phosphoryl group is transferred to histidine or cysteine residues of EIIB. The sugar is transported through the membrane-bound EIIC and is phosphorylated by the appropriate sugar-specific EIIB.

Interactions and regulation (reference wiring, genes placed by orthology)
SHJG_1512 [ptsI]/SHJG_2808 [ptsI] activates SHJG_6945 [ptsH] by phosphorylation.
SHJG_6945 [ptsH] activates SHJG_2807 [crr] and SHJG_4381 [nagE]/SHJG_4382 [nagE] by phosphorylation.
SHJG_2807 [crr] is linked to D-Glucose 6-phosphate (relation type not given).
SHJG_4381 [nagE]/SHJG_4382 [nagE] is linked to N-Acetyl-D-glucosamine 6-phosphate (relation type not given).
SHJG_2807 [crr] is linked to Maltose 6'-phosphate/D-Glucose 6-phosphate (relation type not given).
SHJG_2807 [crr] is linked to Arbutin 6-phosphate/Salicin 6-phosphate/6-Phospho-beta-D-glucosyl-(1,4)-D-glucose (relation type not given).
SHJG_2807 [crr] is linked to N-Acetylmuramic acid 6-phosphate (relation type not given).
SHJG_2807 [crr] is linked to alpha,alpha'-Trehalose 6-phosphate (relation type not given).
SHJG_6945 [ptsH] activates SHJG_4667 [fruB] by phosphorylation.
D-Glucose is linked to SHJG_2807 [crr] (relation type not given).
SHJG_4669 [fruK] is linked to beta-D-Fructose 1,6-bisphosphate (relation type not given).
N-Acetyl-D-glucosamine is linked to SHJG_4381 [nagE]/SHJG_4382 [nagE] (relation type not given).
Maltose/D-Glucose is linked to SHJG_2807 [crr] (relation type not given).
Arbutin/Salicin/Cellobiose is linked to SHJG_2807 [crr] (relation type not given).
alpha,alpha-Trehalose is linked to SHJG_2807 [crr] (relation type not given).
N-Acetylmuramate is linked to SHJG_2807 [crr] (relation type not given).

Genes
SHJG_1512: pyruvate phosphate dikinase [K08483; EC 2.7.3.9]
SHJG_2808: phosphoenolpyruvate-protein phosphotransferase [K08483; EC 2.7.3.9]
SHJG_6945: phosphocarrier protein [K02784]
SHJG_2807: putative PTS system sugar phosphotransferase component [K02777; EC 2.7.1.-]
SHJG_4381: phosphotransferase system IIC component [K02804; EC 2.7.1.193]
SHJG_4382: phosphotransferase system IIC component [K02804; EC 2.7.1.193]
SHJG_4667: fructose-specific permease [K02768, K02769, K02770; EC 2.7.1.202, 2.7.1.202, 2.7.1.202]
SHJG_4669: 1-phosphofructokinase [K00882; EC 2.7.1.56]

Compounds on the reference map, across all species
Pyruvate; D-Glucose; Ascorbate; Phosphoenolpyruvate; Sucrose; D-Glucose 6-phosphate; D-Fructose; D-Galactose; N-Acetyl-D-glucosamine; D-Mannose; Cellobiose; Maltose; Lactose; D-Mannose 6-phosphate; D-Glucosamine; D-Glucosamine 6-phosphate; N-Acetyl-D-glucosamine 6-phosphate; Mannitol; D-Mannitol 1-phosphate; alpha,alpha'-Trehalose 6-phosphate; Nitrogen; D-Sorbitol; alpha,alpha-Trehalose; D-Fructose 1-phosphate; Sorbitol 6-phosphate; D-Galactose 6-phosphate; N-Acetyl-D-galactosamine; Salicin; Sorbose; Chitobiose; Galactitol; D-Glucoside; D-Galactosamine; N-Acetylmuramate; Sorbose 1-phosphate; Maltose 6'-phosphate; 2-Amino-2-deoxy-D-gluconate; 6-Phospho-beta-D-glucosyl-(1,4)-D-glucose; Lactose 6'-phosphate; Arbutin; Arbutin 6-phosphate; Salicin 6-phosphate; Galactitol 1-phosphate; N-Acetyl-D-galactosamine 6-phosphate; D-Galactosamine 6-phosphate; 2-O-(alpha-D-Mannosyl)-D-glycerate; L-Ascorbate 6-phosphate; Fructoselysine; Fructoselysine 6-phosphate; Sucrose 6-phosphate; N-Acetylmuramic acid 6-phosphate; 2-O-(6-Phospho-alpha-mannosyl)-D-glycerate; D-Glucosaminate-6-phosphate; Glucoselysine; Glucoselysine-6-phosphate; N,N'-Diacetylchitobiose 6'-phosphate
